AGORA2 Enterococcus faecium VRE 13: Glycerophospholipid metabolism
Organism: Enterococcus faecium VRE 13
112 reactions and 21 genes.

reaction | equation | compartment | EC | gene rule | PMID
AIHPDCOATA: 14-methyl-hexa-decanoyl-ACP[acyl-carrier-protein] transferase | 14-methyl-hexa-decanoyl-ACP + Coenzyme A <-> acyl carrier protein + fa12coa,Anteiso-C17:0 CoA Anteisoheptadecanoyl-CoA | cytosol | 2.3.1.180 | SMC_RS05205 or SMC_RS15925 | -
2MBCOATA: 2-methylbutanoyl-CoA[acyl-carrier-protein] transferase | 2-methylbutanoyl-CoA(4-) + acyl carrier protein <-> 2-methylbutanoyl-ACP,2-methylbutyryl-ACP + Coenzyme A | cytosol | 2.3.1.180 | SMC_RS05205 or SMC_RS15925 | -
AIPDCOATA: 12-methyl-tetra-decanoyl-ACP[acyl-carrier-protein] transferase | 12-methyl-tetra-decanoyl-ACP + Coenzyme A <-> acyl carrier protein + fa4coa,Anteiso-C15:0 CoA Anteisopentadecanoyl-CoA | cytosol | 2.3.1.180 | SMC_RS15925 or SMC_RS05205 | -
IBCOATA: 2-methylpropionyl-CoA[acyl-carrier-protein] transferase | acyl carrier protein + isobutyryl-CoA(4-) <-> 2-methylpropionyl-ACP,isobutyryl-ACP + Coenzyme A | cytosol | 2.3.1.180 | SMC_RS05205 or SMC_RS15925 | -
IHDCOATA: 14-methyl-pentadecanoyl-ACP[acyl-carrier-protein] transferase | 14-methyl-pentadecanoyl-ACP + Coenzyme A <-> acyl carrier protein + fa6coa,Iso-C16:0 CoA Isohexadecanoyl-CoA | cytosol | 2.3.1.180 | SMC_RS05205 or SMC_RS15925 | -
IHPDCOATA: 15-methyl-hexa-decanoyl-ACP[acyl-carrier-protein] transferase | 15-methyl-hexa-decanoyl-ACP + Coenzyme A <-> acyl carrier protein + fa11coa, Iso-C17:0 CoA Isoheptadecanoyl-CoA | cytosol | 2.3.1.180 | SMC_RS05205 or SMC_RS15925 | -
IPDCOATA: 13-methyl-tetra-decanoyl-ACP[acyl-carrier-protein] transferase | 13-methyl-tetra-decanoyl-ACP + Coenzyme A <-> acyl carrier protein + fa3coa,Iso-C15:0 CoA Isopentadecanoyl-CoA | cytosol | 2.3.1.180 | SMC_RS15925 or SMC_RS05205 | -
ITDCOATA: 12-methyl-tridecanoyl-ACP[acyl-carrier-protein] transferase | 12-methyl-tridecanoyl-ACP + Coenzyme A <-> acyl carrier protein + fa1coa,Iso-C14:0 CoA Isotetradecanoyl-CoA | cytosol | 2.3.1.180 | SMC_RS05205 or SMC_RS15925 | -
IVCOATA: 3-methylbutanoyl-CoA[acyl-carrier-protein] transferase | acyl carrier protein + Isovaleryl-CoA <-> 3-methylbutanoyl-ACP,isovaleryl-ACP + Coenzyme A | cytosol | 2.3.1.180 | SMC_RS15925 or SMC_RS05205 | -
PMTCOATA: hexadecanoyl-ACP[acyl-carrier-protein] transferase | Coenzyme A + Palmitoyl-ACP (n-C16:0ACP) <-> acyl carrier protein + Palmitoyl-CoA (n-C16:0CoA) | cytosol | 2.3.1.180 | SMC_RS15925 or SMC_RS05205 | -
STCOATA: stearyl-ACP[acyl-carrier-protein] transferase | Coenzyme A + Octadecanoyl-ACP (n-C18:0ACP) <-> acyl carrier protein + Stearoyl-CoA (n-C18:0CoA) | cytosol | 2.3.1.180 | SMC_RS05205 or SMC_RS15925 | -
TDCOATA: tetradecanoyl-ACP[acyl-carrier-protein] transferase | Coenzyme A + Myristoyl-ACP (n-C14:0ACP) <-> acyl carrier protein + Tetradecanoyl-CoA (n-C14:0CoA) | cytosol | 2.3.1.180 | SMC_RS15925 or SMC_RS05205 | -
ACOAAGPAT140: myristoyl-1-acylglycerol-3-phosphate O-acyltransferase | 1-tetradecanoyl-sn-glycerol 3-phosphate + Tetradecanoyl-CoA (n-C14:0CoA) -> Coenzyme A + 1,2-ditetradecanoyl-sn-glycerol 3-phosphate | cytosol | 2.3.1.51 | SMC_RS06885 | -
DASYN140: CDP-diacylglycerol synthetase (n-C14:0) | CTP + proton + 1,2-ditetradecanoyl-sn-glycerol 3-phosphate -> CDP-1,2-ditetradecanoylglycerol + Diphosphate | cytosol | 2.7.7.41 | SMC_RS10605 | -
PGSA140: Phosphatidylglycerol synthase (n-C14:0) | CDP-1,2-ditetradecanoylglycerol + Glycerol 3-phosphate -> CMP + proton + Phosphatidylglycerophosphate (ditetradecanoyl, n-C14:0) | cytosol | 2.7.8.5 | SMC_RS09780 or SMC_RS05390 | -
ACOAAGPAT180: stearoyl-1-acylglycerol-3-phosphate O-acyltransferase | 1-octadecanoyl-sn-glycerol 3-phosphate + Stearoyl-CoA (n-C18:0CoA) -> Coenzyme A + 1,2-dioctadecanoyl-sn-glycerol 3-phosphate | cytosol | 2.3.1.51 | SMC_RS06885 | -
DASYN180: CDP-diacylglycerol synthetase (n-C18:0) | CTP + proton + 1,2-dioctadecanoyl-sn-glycerol 3-phosphate -> CDP-1,2-dioctadecanoylglycerol + Diphosphate | cytosol | 2.7.7.41 | SMC_RS10605 | -
PGSA180: Phosphatidylglycerol synthase (n-C18:0) | CDP-1,2-dioctadecanoylglycerol + Glycerol 3-phosphate -> CMP + proton + Phosphatidylglycerophosphate (dioctadecanoyl, n-C18:0) | cytosol | 2.7.8.5 | SMC_RS05390 or SMC_RS09780 | -
PGPP180: phosphatidylglycerol phosphate phosphatase (n-C18:0) | Water + Phosphatidylglycerophosphate (dioctadecanoyl, n-C18:0) -> Phosphatidylglycerol (dioctadecanoyl, n-C18:0) + hydrogenphosphate | cytosol | 3.1.3.27 | - | -
CLPNS180: stearoyl-cardiolipin synthase | 2 Phosphatidylglycerol (dioctadecanoyl, n-C18:0) <-> cardiolipin (tetraoctadecanoyl, n-C18:0) + Glycerol | cytosol | 2.7.8.- | SMC_RS14905 or SMC_RS13570 | -
CLPNS140: myristoyl-cardiolipin synthase | 2 Phosphatidylglycerol (ditetradecanoyl, n-C14:0) <-> cardiolipin (tetratetradecanoyl, n-C14:0) + Glycerol | cytosol | 2.7.8.- | SMC_RS14905 or SMC_RS13570 | -
CLPNS160: palmitoyl-cardiolipin synthase | 2 Phosphatidylglycerol (dihexadecanoyl, n-C16:0) <-> cardiolipin (tetrahexadecanoyl, n-C16:0) + Glycerol | cytosol | 2.7.8.- | SMC_RS14905 or SMC_RS13570 | -
CLPNSAI15: anteisopentadecanoyl-cardiolipin synthase | 2 Phosphatidylglycerol (12-methyl-tetradecanoyl, anteiso-C15) <-> cardiolipin (12-methyl-tetradecanoyl, anteiso-C15) + Glycerol | cytosol | 2.7.8.- | SMC_RS13570 or SMC_RS14905 | -
CLPNSAI17: anteisoheptadecanoyl-cardiolipin synthase | 2 Phosphatidylglycerol (14-methyl-hexadecanoyl, anteiso-C17) <-> cardiolipin (14-methyl-hexadecanoyl, anteiso-C17) + Glycerol | cytosol | 2.7.8.- | SMC_RS14905 or SMC_RS13570 | -
CLPNSI14: isotetradecanoyl-cardiolipin synthase | 2 Phosphatidylglycerol (12-methyltridecanoyl, iso-C14) <-> cardiolipin (12-methyl-tridecanoyl, iso-C14) + Glycerol | cytosol | 2.7.8.- | SMC_RS14905 or SMC_RS13570 | -
CLPNSI15: isopentadecanoyl-cardiolipin synthase | 2 Phosphatidylglycerol (13-methyltetradecanoyl, iso-C15) <-> cardiolipin (13-methyl-tetradecanoyl, iso-C15) + Glycerol | cytosol | 2.7.8.- | SMC_RS14905 or SMC_RS13570 | -
CLPNSI16: isohexadecanoyl-cardiolipin synthase | 2 Phosphatidylglycerol (14-methylpentadecanoyl, iso-C16) <-> cardiolipin (14-methyl-pentadecanoyl, iso-C16) + Glycerol | cytosol | 2.7.8.- | SMC_RS14905 or SMC_RS13570 | -
CLPNSI17: isoheptadecanoyl-cardiolipin synthase | 2 Phosphatidylglycerol (15-methyl-hexadecanoyl, iso-C17) <-> cardiolipin (15-methyl-hexadecanoyl, iso-C17) + Glycerol | cytosol | 2.7.8.- | SMC_RS13570 or SMC_RS14905 | -
GLYCDx: Glycerol dehydrogenase | Glycerol + Nicotinamide adenine dinucleotide -> glycerone + proton + Nicotinamide adenine dinucleotide - reduced | cytosol | 1.1.1.6 | SMC_RS06115 or SMC_RS11385 or SMC_RS11380 | -
GLYK: Glycerol Kinase | ATP + Glycerol -> ADP + Glycerol 3-phosphate + proton | cytosol | 2.7.1.30 | SMC_RS05370 | -
G3PAT120: glycerol-3-phosphate acyltransferase (C12:0) | Dodecanoyl-ACP (n-C12:0ACP) + Glycerol 3-phosphate -> 1-acyl-sn-glycerol 3-phosphate(2-) + acyl carrier protein | cytosol | 2.3.1.15 | SMC_RS13205 and SMC_RS04290 | -
AGPAT120: 1-tetradecanoyl-sn-glycerol 3-phosphate O-acyltransferase (n-C12:0) | 1-acyl-sn-glycerol 3-phosphate(2-) + Dodecanoyl-ACP (n-C12:0ACP) -> acyl carrier protein + 1,2-didodecanoyl-sn-glycerol 3-phosphate | cytosol | 2.3.1.51 | SMC_RS06885 | -
DASYN120: CDP-diacylglycerol synthetase (n-C12:0) | CTP + proton + 1,2-didodecanoyl-sn-glycerol 3-phosphate -> CDP-1,2-didodecanoylglycerol + Diphosphate | cytosol | 2.7.7.41 | SMC_RS10605 | -
PGSA120: Phosphatidylglycerol synthase (n-C12:0) | CDP-1,2-didodecanoylglycerol + Glycerol 3-phosphate -> CMP + proton + Phosphatidylglycerophosphate (didodecanoyl, n-C12:0) | cytosol | 2.7.8.5 | SMC_RS05390 or SMC_RS09780 | -
G3PAT140: glycerol-3-phosphate acyltransferase (C14:0) | Glycerol 3-phosphate + Myristoyl-ACP (n-C14:0ACP) -> 1-tetradecanoyl-sn-glycerol 3-phosphate + acyl carrier protein | cytosol | 2.3.1.15 | SMC_RS04290 and SMC_RS13205 | -
AGPAT140: 1-tetradecanoyl-sn-glycerol 3-phosphate O-acyltransferase (n-C14:0) | 1-tetradecanoyl-sn-glycerol 3-phosphate + Myristoyl-ACP (n-C14:0ACP) -> acyl carrier protein + 1,2-ditetradecanoyl-sn-glycerol 3-phosphate | cytosol | 2.3.1.51 | SMC_RS06885 | -
G3PAT141: glycerol-3-phosphate acyltransferase (C14:1) | Glycerol 3-phosphate + cis-tetradec-7-enoyl-[acyl-carrier protein] (n-C14:1) -> 1-tetradec-7-enoyl-sn-glycerol 3-phosphate + acyl carrier protein | cytosol | 2.3.1.15 | SMC_RS04290 and SMC_RS13205 | -
AGPAT141: 1-tetradec-7-enoyl-sn-glycerol 3-phosphate O-acyltransferase (n-C14:1) | 1-tetradec-7-enoyl-sn-glycerol 3-phosphate + cis-tetradec-7-enoyl-[acyl-carrier protein] (n-C14:1) -> acyl carrier protein + 1,2-ditetradec-7-enoyl-sn-glycerol 3-phosphate | cytosol | 2.3.1.51 | SMC_RS06885 | -
DASYN141: CDP-diacylglycerol synthetase (n-C14:1) | CTP + proton + 1,2-ditetradec-7-enoyl-sn-glycerol 3-phosphate -> CDP-1,2-ditetradec-7-enoylglycerol + Diphosphate | cytosol | 2.7.7.41 | SMC_RS10605 | -
PGSA141: Phosphatidylglycerol synthase (n-C14:1) | CDP-1,2-ditetradec-7-enoylglycerol + Glycerol 3-phosphate -> CMP + proton + Phosphatidylglycerophosphate (ditetradec-7-enoyl, n-C14:1) | cytosol | 2.7.8.5 | SMC_RS05390 or SMC_RS09780 | -
G3PAT160: glycerol-3-phosphate acyltransferase (C16:0) | Glycerol 3-phosphate + Palmitoyl-ACP (n-C16:0ACP) -> 1-hexadecanoyl-sn-glycerol 3-phosphate + acyl carrier protein | cytosol | 2.3.1.15 | SMC_RS04290 and SMC_RS13205 | -
ACOAAGPAT160: palmitoyl-1-acylglycerol-3-phosphate O-acyltransferase | 1-hexadecanoyl-sn-glycerol 3-phosphate + Palmitoyl-CoA (n-C16:0CoA) -> Coenzyme A + 1,2-dihexadecanoyl-sn-glycerol 3-phosphate | cytosol | 2.3.1.51 | SMC_RS06885 | -
DASYN160: CDP-diacylglycerol synthetase (n-C16:0) | CTP + proton + 1,2-dihexadecanoyl-sn-glycerol 3-phosphate -> CDP-1,2-dihexadecanoylglycerol + Diphosphate | cytosol | 2.7.7.41 | SMC_RS10605 | -
PGSA160: Phosphatidylglycerol synthase (n-C16:0) | CDP-1,2-dihexadecanoylglycerol + Glycerol 3-phosphate -> CMP + proton + Phosphatidylglycerophosphate (dihexadecanoyl, n-C16:0) | cytosol | 2.7.8.5 | SMC_RS09780 or SMC_RS05390 | -
AGPAT160: 1-hexadecanoyl-sn-glycerol 3-phosphate O-acyltransferase (n-C16:0) | 1-hexadecanoyl-sn-glycerol 3-phosphate + Palmitoyl-ACP (n-C16:0ACP) -> acyl carrier protein + 1,2-dihexadecanoyl-sn-glycerol 3-phosphate | cytosol | 2.3.1.51 | SMC_RS06885 | -
G3PAT161: glycerol-3-phosphate acyltransferase (C16:1) | Glycerol 3-phosphate + cis-hexadec-9-enoyl-[acyl-carrier protein] (n-C16:1) -> 1-hexadec-9-enoyl-sn-glycerol 3-phosphate + acyl carrier protein | cytosol | 2.3.1.15 | SMC_RS13205 and SMC_RS04290 | -
AGPAT161: 1-hexadec-7-enoyl-sn-glycerol 3-phosphate O-acyltransferase (n-C16:1) | 1-hexadec-9-enoyl-sn-glycerol 3-phosphate + cis-hexadec-9-enoyl-[acyl-carrier protein] (n-C16:1) -> acyl carrier protein + 1,2-dihexadec-9-enoyl-sn-glycerol 3-phosphate | cytosol | 2.3.1.51 | SMC_RS06885 | -
DASYN161: CDP-diacylglycerol synthetase (n-C16:1) | CTP + proton + 1,2-dihexadec-9-enoyl-sn-glycerol 3-phosphate -> CDP-1,2-dihexadec-9-enoylglycerol + Diphosphate | cytosol | 2.7.7.41 | SMC_RS10605 | -
PGSA161: Phosphatidylglycerol synthase (n-C16:1) | CDP-1,2-dihexadec-9-enoylglycerol + Glycerol 3-phosphate -> CMP + proton + Phosphatidylglycerophosphate (dihexadec-9-enoyl, n-C16:1) | cytosol | 2.7.8.5 | SMC_RS09780 or SMC_RS05390 | -
G3PAT180: glycerol-3-phosphate acyltransferase (C18:0) | Glycerol 3-phosphate + Octadecanoyl-ACP (n-C18:0ACP) -> 1-octadecanoyl-sn-glycerol 3-phosphate + acyl carrier protein | cytosol | 2.3.1.15 | SMC_RS04290 and SMC_RS13205 | -
AGPAT180: 1-octadecanoyl-sn-glycerol 3-phosphate O-acyltransferase (n-C18:0) | 1-octadecanoyl-sn-glycerol 3-phosphate + Octadecanoyl-ACP (n-C18:0ACP) -> acyl carrier protein + 1,2-dioctadecanoyl-sn-glycerol 3-phosphate | cytosol | 2.3.1.51 | SMC_RS06885 | -
G3PAT181: glycerol-3-phosphate acyltransferase (C18:1) | Glycerol 3-phosphate + cis-octadec-11-enoyl-[acyl-carrier protein] (n-C18:1) -> 1-octadec-11-enoyl-sn-glycerol 3-phosphate + acyl carrier protein | cytosol | 2.3.1.15 | SMC_RS04290 and SMC_RS13205 | -
AGPAT181: 1-octadec-7-enoyl-sn-glycerol 3-phosphate O-acyltransferase (n-C18:1) | 1-octadec-11-enoyl-sn-glycerol 3-phosphate + cis-octadec-11-enoyl-[acyl-carrier protein] (n-C18:1) -> acyl carrier protein + 1,2-dioctadec-11-enoyl-sn-glycerol 3-phosphate | cytosol | 2.3.1.51 | SMC_RS06885 | -
DASYN181: CDP-diacylglycerol synthetase (n-C18:1) | CTP + proton + 1,2-dioctadec-11-enoyl-sn-glycerol 3-phosphate -> CDP-1,2-dioctadec-11-enoylglycerol + Diphosphate | cytosol | 2.7.7.41 | SMC_RS10605 | -
PGSA181: Phosphatidylglycerol synthase (n-C18:1) | CDP-1,2-dioctadec-11-enoylglycerol + Glycerol 3-phosphate -> CMP + proton + Phosphatidylglycerophosphate (dioctadec-11-enoyl, n-C18:1) | cytosol | 2.7.8.5 | SMC_RS09780 or SMC_RS05390 | -
G3PATAI15: anteisopentadecanoyl-glycerol-3-phosphate O-acyltransferase | fa4coa,Anteiso-C15:0 CoA Anteisopentadecanoyl-CoA + Glycerol 3-phosphate + proton -> 1-anteisopentadecanoyl-sn-glycerol 3-phosphate (12-methyl-tetradecanoyl, anteiso-C15) + Coenzyme A | cytosol | 2.3.1.15 | SMC_RS13205 and SMC_RS04290 | -
ACOAAGPATAI15: anteisopentadecanoyl-1-acylglycerol-3-phosphate O-acyltransferase | 1-anteisopentadecanoyl-sn-glycerol 3-phosphate (12-methyl-tetradecanoyl, anteiso-C15) + fa4coa,Anteiso-C15:0 CoA Anteisopentadecanoyl-CoA -> Coenzyme A + proton + 1,2-dianteisopentadecanoyl-sn-glycerol 3-phosphate (12-methyl-tetradecanoyl, anteiso-C15) | cytosol | 2.3.1.51 | SMC_RS06885 | -
DASYNAI15: anteisopentadecanoyl-phosphatidate cytidylyltransferase | CTP + proton + 1,2-dianteisopentadecanoyl-sn-glycerol 3-phosphate (12-methyl-tetradecanoyl, anteiso-C15) -> CDP-1,2-dianteisopentadecanoylglycerol (12-methyl-tetradecanoyl, anteiso-C15) + Diphosphate | cytosol | 2.7.7.41 | SMC_RS10605 | -
PGSAAI15: anteisopentadecanoyl-CDPdiacylglycerolsn-glycerol-3-phosphate 3-phosphatidyltransferase | CDP-1,2-dianteisopentadecanoylglycerol (12-methyl-tetradecanoyl, anteiso-C15) + Glycerol 3-phosphate -> CMP + proton + Phosphatidylglycerophosphate (12-methyl-tetradecanoyl, anteiso-C15) | cytosol | 2.7.8.5 | SMC_RS05390 or SMC_RS09780 | -
G3PATAI17: anteisoheptadecanoyl-glycerol-3-phosphate O-acyltransferase | fa12coa,Anteiso-C17:0 CoA Anteisoheptadecanoyl-CoA + Glycerol 3-phosphate -> 1-anteisoheptadecanoyl-sn-glycerol 3-phosphate (14-methyl-hexadecanoyl, anteiso-C17) + Coenzyme A | cytosol | 2.3.1.15 | SMC_RS04290 and SMC_RS13205 | -
ACOAAGPATAI17: anteisoheptadecanoyl-1-acylglycerol-3-phosphate O-acyltransferase | 1-anteisoheptadecanoyl-sn-glycerol 3-phosphate (14-methyl-hexadecanoyl, anteiso-C17) + fa12coa,Anteiso-C17:0 CoA Anteisoheptadecanoyl-CoA -> Coenzyme A + 1,2-dianteisoheptadecanoyl-sn-glycerol 3-phosphate (14-methyl-hexadecanoyl, anteiso-C17) | cytosol | 2.3.1.51 | SMC_RS06885 | -
DASYNAI17: anteisoheptadecanoyl-phosphatidate cytidylyltransferase | CTP + proton + 1,2-dianteisoheptadecanoyl-sn-glycerol 3-phosphate (14-methyl-hexadecanoyl, anteiso-C17) -> CDP-1,2-dianteisoheptadecanoylglycerol (14-methyl-hexadecanoyl, anteiso-C17) + Diphosphate | cytosol | 2.7.7.41 | SMC_RS10605 | -
PGSAAI17: anteisoheptadecanoyl-CDPdiacylglycerolsn-glycerol-3-phosphate 3-phosphatidyltransferase | CDP-1,2-dianteisoheptadecanoylglycerol (14-methyl-hexadecanoyl, anteiso-C17) + Glycerol 3-phosphate -> CMP + proton + Phosphatidylglycerophosphate (14-methyl-hexadecanoyl, anteiso-C17) | cytosol | 2.7.8.5 | SMC_RS05390 or SMC_RS09780 | -
PGPPAI17: anteisoheptadecanoyl-Phosphatidylglycerophosphate phosphohydrolase | Water + Phosphatidylglycerophosphate (14-methyl-hexadecanoyl, anteiso-C17) -> Phosphatidylglycerol (14-methyl-hexadecanoyl, anteiso-C17) + hydrogenphosphate | cytosol | 3.1.3.27 | - | -
PSSAAI17: anteisoheptadecanoyl-CDPdiacylglycerol-serine O-phosphatidyltransferase | CDP-1,2-dianteisoheptadecanoylglycerol (14-methyl-hexadecanoyl, anteiso-C17) + L-serine -> CMP + proton + Phosphatidylserine (14-methyl-hexadecanoyl, anteiso-C17) | cytosol | 2.7.8.8 | - | -
PSDAI17: anteisoheptadecanoyl-phosphatidylserine decarboxylase | proton + Phosphatidylserine (14-methyl-hexadecanoyl, anteiso-C17) -> Carbon dioxide + Phosphatidylethanolamine (14-methyl-hexadecanoyl, anteiso-C17) | cytosol | 4.1.1.65 | - | -
PAAI17P: anteisoheptadecanoyl-phosphatidic acid phosphatase | Water + 1,2-dianteisoheptadecanoyl-sn-glycerol 3-phosphate (14-methyl-hexadecanoyl, anteiso-C17) -> 1,2-Dianteisoheptadecanoyl-sn-glycerol + hydrogenphosphate | cytosol | 3.1.3.4 | - | -
AIHDUDPMG: anteisoheptadecanoyl-UDP-glucosyltransferase (monoglucosyl) | 1,2-Dianteisoheptadecanoyl-sn-glycerol + UDPglucose <-> proton + Monoglucosyl-1,2 dianteisoheptadecanoylglycerol + UDP | cytosol | - | - | -
AIHDUPDG: anteisoheptadecanoyl-UDP-glucosyltransferase (diglucosyl) | Monoglucosyl-1,2 dianteisoheptadecanoylglycerol + UDPglucose <-> Diglucosyl-1,2 dianteisoheptadecanoylglycerol + proton + UDP | cytosol | - | - | -
IAHDGK: anteisoheptadecanoyl-Diacylglycerol kinase | 1,2-Dianteisoheptadecanoyl-sn-glycerol + ATP -> ADP + proton + 1,2-dianteisoheptadecanoyl-sn-glycerol 3-phosphate (14-methyl-hexadecanoyl, anteiso-C17) | cytosol | 2.7.1.107 | SMC_RS14645 | -
G3PATI14: isotetradecanoyl-glycerol-3-phosphate O-acyltransferase | Glycerol 3-phosphate + proton + fa1coa,Iso-C14:0 CoA Isotetradecanoyl-CoA -> 1-isotetradecanoyl-sn-glycerol 3-phosphate (12-methyl-tridecanoyl, iso-C14) + Coenzyme A | cytosol | 2.3.1.15 | SMC_RS13205 and SMC_RS04290 | -
ACOAAGPATI14: isotetradecanoyl-1-acylglycerol-3-phosphate O-acyltransferase | 1-isotetradecanoyl-sn-glycerol 3-phosphate (12-methyl-tridecanoyl, iso-C14) + fa1coa,Iso-C14:0 CoA Isotetradecanoyl-CoA -> Coenzyme A + proton + 1,2-diisotetradecanoyl-sn-glycerol 3-phosphate (12-methyl-tridecanoyl, iso-C14) | cytosol | 2.3.1.51 | SMC_RS06885 | -
DASYNI14: isotetradecanoyl-phosphatidate cytidylyltransferase | CTP + proton + 1,2-diisotetradecanoyl-sn-glycerol 3-phosphate (12-methyl-tridecanoyl, iso-C14) -> CDP-1,2-diisotetradecanoylglycerol (12-methyl-tridecanoyl, iso-C14) + Diphosphate | cytosol | 2.7.7.41 | SMC_RS10605 | -
PGSAI14: isotetradecanoyl-CDPdiacylglycerolsn-glycerol-3-phosphate 3-phosphatidyltransferase | CDP-1,2-diisotetradecanoylglycerol (12-methyl-tridecanoyl, iso-C14) + Glycerol 3-phosphate -> CMP + proton + Phosphatidylglycerophosphate (12-methyltridecanoyl, iso-C14) | cytosol | 2.7.8.5 | SMC_RS09780 or SMC_RS05390 | -
G3PATI15: isopentadecanoyl-glycerol-3-phosphate O-acyltransferase | Glycerol 3-phosphate + proton + fa3coa,Iso-C15:0 CoA Isopentadecanoyl-CoA -> 1-isopentadecanoyl-sn-glycerol 3-phosphate (13-methyl-tetradecanoyl, iso-C15) + Coenzyme A | cytosol | 2.3.1.15 | SMC_RS04290 and SMC_RS13205 | -
ACOAAGPATI15: isopentadecanoyl-1-acylglycerol-3-phosphate O-acyltransferase | 1-isopentadecanoyl-sn-glycerol 3-phosphate (13-methyl-tetradecanoyl, iso-C15) + fa3coa,Iso-C15:0 CoA Isopentadecanoyl-CoA -> Coenzyme A + proton + 1,2-diisopentadecanoyl-sn-glycerol 3-phosphate (13-methyl-tetradecanoyl, iso-C15) | cytosol | 2.3.1.51 | SMC_RS06885 | -
DASYNI15: isopentadecanoyl-phosphatidate cytidylyltransferase | CTP + proton + 1,2-diisopentadecanoyl-sn-glycerol 3-phosphate (13-methyl-tetradecanoyl, iso-C15) -> CDP-1,2-diisopentadecanoylglycerol (13-methyl-tetradecanoyl, iso-C15) + Diphosphate | cytosol | 2.7.7.41 | SMC_RS10605 | -
PGSAI15: isopentadecanoyl-CDPdiacylglycerolsn-glycerol-3-phosphate 3-phosphatidyltransferase | CDP-1,2-diisopentadecanoylglycerol (13-methyl-tetradecanoyl, iso-C15) + Glycerol 3-phosphate -> CMP + proton + Phosphatidylglycerophosphate (13-methyltetradecanoyl, iso-C15) | cytosol | 2.7.8.5 | SMC_RS05390 or SMC_RS09780 | -
G3PATI16: isohexadecanoyl-glycerol-3-phosphate O-acyltransferase | Glycerol 3-phosphate + proton + fa6coa,Iso-C16:0 CoA Isohexadecanoyl-CoA -> 1-isohexadecanoyl-sn-glycerol 3-phosphate (14-methyl-pentadecanoyl, iso-C16) + Coenzyme A | cytosol | 2.3.1.15 | SMC_RS13205 and SMC_RS04290 | -
ACOAAGPATI16: isohexadecanoyl-1-acylglycerol-3-phosphate O-acyltransferase | 1-isohexadecanoyl-sn-glycerol 3-phosphate (14-methyl-pentadecanoyl, iso-C16) + fa6coa,Iso-C16:0 CoA Isohexadecanoyl-CoA -> Coenzyme A + proton + 1,2-diisohexadecanoyl-sn-glycerol 3-phosphate (14-methyl-pentadecanoyl, iso-C16) | cytosol | 2.3.1.51 | SMC_RS06885 | -
DASYNI16: isohexadecanoyl-phosphatidate cytidylyltransferase | CTP + proton + 1,2-diisohexadecanoyl-sn-glycerol 3-phosphate (14-methyl-pentadecanoyl, iso-C16) -> CDP-1,2-diisohexadecanoylglycerol (14-methyl-pentadecanoyl, iso-C16) + Diphosphate | cytosol | 2.7.7.41 | SMC_RS10605 | -
PGSAI16: isohexadecanoyl-CDPdiacylglycerolsn-glycerol-3-phosphate 3-phosphatidyltransferase | CDP-1,2-diisohexadecanoylglycerol (14-methyl-pentadecanoyl, iso-C16) + Glycerol 3-phosphate -> CMP + proton + Phosphatidylglycerophosphate (14-methylpentadecanoyl, iso-C16) | cytosol | 2.7.8.5 | SMC_RS09780 or SMC_RS05390 | -
G3PATI17: isoheptadecanoyl-glycerol-3-phosphate O-acyltransferase | Glycerol 3-phosphate + fa11coa, Iso-C17:0 CoA Isoheptadecanoyl-CoA -> 1-isoheptadecanoyl-sn-glycerol 3-phosphate (15-methyl-hexadecanoyl, iso-C17) + Coenzyme A | cytosol | 2.3.1.15 | SMC_RS13205 and SMC_RS04290 | -
ACOAAGPATI17: isoheptadecanoyl-1-acylglycerol-3-phosphate O-acyltransferase | 1-isoheptadecanoyl-sn-glycerol 3-phosphate (15-methyl-hexadecanoyl, iso-C17) + fa11coa, Iso-C17:0 CoA Isoheptadecanoyl-CoA -> Coenzyme A + 1,2-diisoheptadecanoyl-sn-glycerol 3-phosphate (15-methyl-hexadecanoyl, iso-C17) | cytosol | 2.3.1.51 | SMC_RS06885 | -
DASYNI17: isoheptadecanoyl-phosphatidate cytidylyltransferase | CTP + proton + 1,2-diisoheptadecanoyl-sn-glycerol 3-phosphate (15-methyl-hexadecanoyl, iso-C17) -> CDP-1,2-diisoheptadecanoylglycerol (15-methyl-hexadecanoyl, iso-C17) + Diphosphate | cytosol | 2.7.7.41 | SMC_RS10605 | -
PGSAI17: isoheptadecanoyl-CDPdiacylglycerolsn-glycerol-3-phosphate 3-phosphatidyltransferase | CDP-1,2-diisoheptadecanoylglycerol (15-methyl-hexadecanoyl, iso-C17) + Glycerol 3-phosphate -> CMP + proton + Phosphatidylglycerophosphate (15-methyl-hexadecanoyl, iso-C17) | cytosol | 2.7.8.5 | SMC_RS09780 or SMC_RS05390 | -
PGPPI17: isoheptadecanoyl-Phosphatidylglycerophosphate phosphohydrolase | Water + Phosphatidylglycerophosphate (15-methyl-hexadecanoyl, iso-C17) -> Phosphatidylglycerol (15-methyl-hexadecanoyl, iso-C17) + hydrogenphosphate | cytosol | 3.1.3.27 | - | -
PSSAI17: isoheptadecanoyl-CDPdiacylglycerol-serine O-phosphatidyltransferase | CDP-1,2-diisoheptadecanoylglycerol (15-methyl-hexadecanoyl, iso-C17) + L-serine -> CMP + proton + Phosphatidylserine (15-methyl-hexadecanoyl, iso-C17) | cytosol | 2.7.8.8 | - | -
PSDI17: isoheptadecanoyl-phosphatidylserine decarboxylase | proton + Phosphatidylserine (15-methyl-hexadecanoyl, iso-C17) -> Carbon dioxide + Phosphatidylethanolamine (15-methyl-hexadecanoyl, iso-C17) | cytosol | 4.1.1.65 | - | -
PAI17P: isoheptadecanoyl-phosphatidic acid phosphatase | Water + 1,2-diisoheptadecanoyl-sn-glycerol 3-phosphate (15-methyl-hexadecanoyl, iso-C17) -> 1,2-Diisoheptadecanoyl-sn-glycerol + hydrogenphosphate | cytosol | 3.1.3.4 | - | -
IHDGK: isoheptadecanoyl-Diacylglycerol kinase | 1,2-Diisoheptadecanoyl-sn-glycerol + ATP -> ADP + proton + 1,2-diisoheptadecanoyl-sn-glycerol 3-phosphate (15-methyl-hexadecanoyl, iso-C17) | cytosol | 2.7.1.107 | SMC_RS14645 | -
G3PCT: glycerol-3-phosphate cytidylyltransferase | CTP + Glycerol 3-phosphate + proton -> CDPglycerol + Diphosphate | cytosol | 2.7.7.39 | - | -
G3PD1: Glycerol-3-Phosphate Dehydrogenase (NAD) | Glycerol 3-phosphate + Nicotinamide adenine dinucleotide <-> Dihydroxyacetone phosphate + proton + Nicotinamide adenine dinucleotide - reduced | cytosol | 1.1.1.94 | SMC_RS14830 or SMC_RS05960 | -
G3PD2: glycerol-3-phosphate dehydrogenase (NADP) | Glycerol 3-phosphate + Nicotinamide adenine dinucleotide phosphate -> Dihydroxyacetone phosphate + proton + Nicotinamide adenine dinucleotide phosphate - reduced | cytosol | 1.1.1.94 | SMC_RS14830 or SMC_RS05960 | -
G3PO: glycerol 3 phosphate oxidase | Glycerol 3-phosphate + O2 -> Dihydroxyacetone phosphate + Hydrogen peroxide | cytosol | 1.1.3.21 | SMC_RS05375 | -
PSSA180: Phosphatidylserine syntase (n-C18:0) | CDP-1,2-dioctadecanoylglycerol + L-serine -> CMP + proton + phosphatidylserine (dioctadecanoyl, n-C18:0) | cytosol | 2.7.8.8 | - | -
PSD180: Phosphatidylserine decarboxylase (n-C18:0) | proton + phosphatidylserine (dioctadecanoyl, n-C18:0) -> Carbon dioxide + phosphatidylethanolamine (dioctadecanoyl, n-C18:0) | cytosol | 4.1.1.65 | - | -
APAT: apolipoprotein N acyl transferase | Acetyl-CoA + Water + 2,3,4,5-Tetrahydrodipicolinate <-> N Acetyl L 2 amino 6 oxopimelate + Coenzyme A | cytosol | 2.3.1.- | 1157474.3.2481.peg | -
DAGK120: diacylglycerol kinase (n-C12:0) | 1,2-Diacyl-sn-glycerol (didodecanoyl, n-C12:0) + ATP -> ADP + proton + 1,2-didodecanoyl-sn-glycerol 3-phosphate | cytosol | 2.7.1.107 | SMC_RS14645 | -
DAGK140: diacylglycerol kinase (n-C14:0) | 1,2-Diacyl-sn-glycerol (ditetradecanoyl, n-C14:0) + ATP -> ADP + proton + 1,2-ditetradecanoyl-sn-glycerol 3-phosphate | cytosol | 2.7.1.107 | SMC_RS14645 | -
DAGK141: diacylglycerol kinase (n-C14:1) | 1,2-Diacyl-sn-glycerol (ditetradec-7-enoyl, n-C14:1) + ATP -> ADP + proton + 1,2-ditetradec-7-enoyl-sn-glycerol 3-phosphate | cytosol | 2.7.1.107 | SMC_RS14645 | -
DAGK160: diacylglycerol kinase (n-C16:0) | 1,2-Diacyl-sn-glycerol (dihexadecanoyl, n-C16:0) + ATP -> ADP + proton + 1,2-dihexadecanoyl-sn-glycerol 3-phosphate | cytosol | 2.7.1.107 | SMC_RS14645 | -
DAGK161: diacylglycerol kinase (n-C16:1) | 1,2-Diacyl-sn-glycerol (dihexadec-9-enoyl, n-C16:1) + ATP -> ADP + proton + 1,2-dihexadec-9-enoyl-sn-glycerol 3-phosphate | cytosol | 2.7.1.107 | SMC_RS14645 | -
DAGK180: diacylglycerol kinase (n-C18:0) | 1,2-Diacyl-sn-glycerol (dioctadecanoyl, n-C18:0) + ATP -> ADP + proton + 1,2-dioctadecanoyl-sn-glycerol 3-phosphate | cytosol | 2.7.1.107 | SMC_RS14645 | -
DAGK181: diacylglycerol kinase (n-C18:1) | 1,2-Diacyl-sn-glycerol (dioctadec-11-enoyl, n-C18:1) + ATP -> ADP + proton + 1,2-dioctadec-11-enoyl-sn-glycerol 3-phosphate | cytosol | 2.7.1.107 | SMC_RS14645 | -
GPDDA1: Glycerophosphodiester Phosphodiesterase (Glycerophosphocholine) | sn-Glycero-3-phosphocholine + Water -> Choline + Glycerol 3-phosphate + proton | cytosol | 3.1.4.2, 3.1.4.46 | SMC_RS10355 or SMC_RS15530 | -
GPDDA2: Glycerophosphodiester phosphodiesterase (Glycerophosphoethanolamine) | sn-Glycero-3-phosphoethanolamine + Water -> Ethanolamine + Glycerol 3-phosphate + proton | cytosol | 3.1.4.46 | SMC_RS15530 or SMC_RS10355 | -
GPDDA4: Glycerophosphodiester phosphodiesterase (Glycerophosphoglycerol) | Glycerophosphoglycerol + Water -> Glycerol 3-phosphate + Glycerol + proton | cytosol | 3.1.4.46 | SMC_RS15530 or SMC_RS10355 | -
IAPDGK: anteisopentadecanoyl-Diacylglycerol kinase | 1,2-Dianteisopentadecanoyl-sn-glycerol + ATP -> ADP + proton + 1,2-dianteisopentadecanoyl-sn-glycerol 3-phosphate (12-methyl-tetradecanoyl, anteiso-C15) | cytosol | 2.7.1.107 | SMC_RS14645 | -
IHXDGK: isohexadecanoyl-Diacylglycerol kinase | 1,2-Diisohexadecanoyl-sn-glycerol + ATP -> ADP + proton + 1,2-diisohexadecanoyl-sn-glycerol 3-phosphate (14-methyl-pentadecanoyl, iso-C16) | cytosol | 2.7.1.107 | SMC_RS14645 | -
IPDGK: isopentadecanoyl-Diacylglycerol kinase | 1,2-Diisopentadecanoyl-sn-glycerol + ATP -> ADP + proton + 1,2-diisopentadecanoyl-sn-glycerol 3-phosphate (13-methyl-tetradecanoyl, iso-C15) | cytosol | 2.7.1.107 | SMC_RS14645 | -
ITDGK: isotetradecanoyl-Diacylglycerol kinase | 1,2-Diisotetradecanoyl-sn-glycerol + ATP -> ADP + proton + 1,2-diisotetradecanoyl-sn-glycerol 3-phosphate (12-methyl-tridecanoyl, iso-C14) | cytosol | 2.7.1.107 | SMC_RS14645 | -

Genes: SMC_RS05205, SMC_RS15925, SMC_RS06885, 1157474.3.2481.peg, SMC_RS14905, SMC_RS13570, SMC_RS14645, SMC_RS10605, SMC_RS13205, SMC_RS04290, SMC_RS14830, SMC_RS05960, SMC_RS05375, SMC_RS06115, SMC_RS11385, SMC_RS11380, SMC_RS05370, SMC_RS10355, SMC_RS15530, SMC_RS05390, SMC_RS09780